Central Metabolism in Azotobacter vinelandii CA6
Subsystem of Azotobacter vinelandii CA6 (jmcamza/biotech-strains-gems), a genome-scale metabolic model of Azotobacter vinelandii CA6. It holds 4 reactions and 9 genes.
The model file names no subsystems; reactions are grouped by the subsystem or pathway that their identifiers have in BiGG, VMH, KEGG or MetaCyc, so a group may be only a fragment of its pathway.

- FAD + Glycerol 3-phosphate => Dihydroxyacetone phosphate + FADH2 in the cytosol. Glycerol-3-phosphate dehydrogenase (FAD) (EC 1.1.99.5), encoded by ACZ5DL_RS02645 [WP_012702947_1] or glpD [WP_012703052_1].
- Myo-Inositol + NAD+ => H+ + NADH + 2-Inosose in the cytosol. Inositol 2-dehydrogenase (EC 1.1.1.18), encoded by ACZ5DL_RS09525 [WP_012701573_1] or iolG [WP_012703454_1] or iolG [WP_050764345_1].
- Acetoacetate + Succinyl-CoA => Acetoacetyl-CoA + Succinate in the cytosol. 3-oxoacid CoA-transferase (Succinyl-CoA: acetoacetate) (EC 2.8.3.5), encoded by ACZ5DL_RS24015 [WP_012703590_1] or ACZ5DL_RS24010 [WP_012703591_1] or (ACZ5DL_RS15400 [WP_012700380_1] and ACZ5DL_RS15405 [WP_041807098_1]) or (ACZ5DL_RS24015 [WP_012703590_1] and ACZ5DL_RS24010 [WP_012703591_1]).
- ATP + Phosphate + Pyruvate => AMP + H+ + Phosphoenolpyruvate + Diphosphate in the cytosol. Pyruvate,phosphate dikinase. (EC 2.7.9.1), encoded by ACZ5DL_RS15270 [WP_012700408_1].

Genes: ACZ5DL_RS02645, glpD, ACZ5DL_RS09525, iolG, ACZ5DL_RS24015, ACZ5DL_RS24010, ACZ5DL_RS15400, ACZ5DL_RS15405, ACZ5DL_RS15270